Biosynthesis of ansamycins in Streptococcus pneumoniae SPN034156
Subsystem of Path2Models BMID000000142598, a genome-scale metabolic model of Streptococcus pneumoniae SPN034156. It holds 1 reaction and 6 genes.
The model assigns no subsystems; reactions are grouped by the KEGG pathway of their KEGG reaction, so a group may be only a fragment of its pathway. Arrows are two-way because the pipeline did not curate directions.

- sedoheptulose 7-phosphate(2-) + 1-deoxy-1-imino-D-erythrose 4-phosphate <=> 3-amino-3-deoxy-D-fructose 6-phosphate + D-ribose 5-phosphate in the intracellular. sedoheptulose-7-phosphate:D-glyceraldehyde-3-phosphate glycolaldehydetransferase (EC 2.2.1.-, 2.2.1.1), encoded by SPN034156_00450 or SPN034156_00460 or SPN034156_05050 or SPN034156_08680 or SPN034156_09600 or SPN034156_09610.

Genes: SPN034156_00450, SPN034156_00460, SPN034156_05050, SPN034156_08680, SPN034156_09600, SPN034156_09610